Pentose and glucuronate interconversions in Clostridium botulinum E1 str. 'BoNT E Beluga'
Subsystem of AGORA 1.03 Clostridium botulinum E1 str. 'BoNT E Beluga', a genome-scale metabolic model of Clostridium botulinum E1 str. 'BoNT E Beluga'. It holds 7 reactions and 8 genes.

1. L-arabinitol:NADP oxidoreductase (ABTOXy)
   L-arabinitol + NADP+ ⇌ L-arabinose + H+ + NADPH  (cytosol)
   Genes: g.2143.peg.26

2. L-arabinose isomerase (ARAI), EC 5.3.1.4, 5.3.1.5
   L-arabinose ⇌ L-Ribulose  (cytosol)
   Genes: g.2143.peg.702 or g.2143.peg.3609

3. D ribose aldose ketose isomerase (DRIBI)
   D-ribose ⇌ D-ribulose  (cytosol)
   Genes: g.2143.peg.3612

4. L-ribulose-5-phosphate 3-epimerase (RB5PE)
   L-Ribulose 5-phosphate ⇌ L-Xylulose 5-phosphate  (cytosol)
   Genes: 536233.3.peg.2517

5. L-ribulose-phosphate 4-epimerase (RBP4E), EC 5.1.3.4
   L-Ribulose 5-phosphate ⇌ D-xylulose 5-phosphate(2-)  (cytosol)
   Genes: g.2143.peg.1692

6. UDPglucoseNAD+ oxidoreductase (UDPGDr)
   H2O + 2 NAD+ + UDPglucose ⇌ 3 H+ + 2 NADH + UDP-D-glucuronate  (cytosol)
   Genes: g.2143.peg.322

7. xylose isomerase (XYLI1), EC 5.3.1.5
   aldehydo-D-xylose ⇌ D-xylulose  (cytosol)
   Genes: g.2143.peg.2185

Genes: g.2143.peg.26, g.2143.peg.702, g.2143.peg.3609, g.2143.peg.3612, 536233.3.peg.2517, g.2143.peg.1692, g.2143.peg.322, g.2143.peg.2185